One subsystem of AGORA2 Lactobacillus paracasei UCD174, a genome-scale metabolic model of Lactobacillus paracasei UCD174, version 2.01: 3 reactions and 5 genes.
Reactions are grouped by the subsystem they have in other AGORA2 strains.

reaction | equation | compartment | EC | gene rule | PMID
Trimetaphosphate hydrolase | Water + Trimetaphosphate ⇌ proton + triphosphate(5-) | cytoplasm | - | WP_003567256.1 | -
triphosphoribosyl-dephospho-CoA synthase | ATP + Dephospho-CoA + proton ⇌ Adenine + 2-(5-triphosphoribosyl)-3-dephospho-CoA | cytoplasm | - | WP_003564957.1 or LCAUCD174_RS08610 or LCAUCD174_RS07025 | -
Peptide-methionine thioredoxin-disulfide S-oxidoreductase | Water + Peptide-L-methionine + Oxidized thioredoxin ⇌ Peptide-L-methionine (R)-S-oxide + Reduced thioredoxin | cytoplasm | - | LCAUCD174_RS06740 | -

Genes: WP_003567256.1, WP_003564957.1, LCAUCD174_RS08610, LCAUCD174_RS07025, LCAUCD174_RS06740

Subsystem: Others